No description (dengxiao01/model_contorl): Alternate Carbon Metabolism
Organism: Borreliella burgdorferi B31
3 reactions and 3 genes.
The model file names no subsystems; reactions are grouped by the subsystem or pathway that their identifiers have in BiGG, VMH, KEGG or MetaCyc, so a group may be only a fragment of its pathway.

- H(+) + ADP + sn-glycerol 3-phosphate <=> ATP + glycerol in the generic compartment 1. mnxr100348 (EC 2.7.1.30), encoded by glpK;BB_0241.
- alpha-D-glucosamine 6-phosphate + H2O <=> beta-D-fructose 6-phosphate + NH4(+) in the generic compartment 1. mnxr115917 (EC 3.5.99.6), encoded by nagB;BB_0152.
- beta-D-fructose 1-phosphate + ATP <=> beta-D-fructose 1,6-bisphosphate + H(+) + ADP in the generic compartment 1. mnxr147510 (EC 2.7.1.11, 2.7.1.56), encoded by fruK;BB_0630.